GCA_051201525.1 (dienerlab/2026_strain_course): ethanol degradation I
Organism: an organism or community that the file does not name
18 reactions and 2 genes.

reaction | equation | compartment | EC | gene rule | PMID
rxn00543_c0: Ethanol:NAD+ oxidoreductase | NAD + Ethanol ⇌ H+ + NADH + Acetaldehyde | cytosol | 1.1.1.1 | CP170812_1_2048 | -
rxn00763_c0: Glycerol:NAD+ oxidoreductase | NAD + Glycerol ⇌ H+ + NADH + D-Glyceraldehyde | cytosol | 1.1.1.21 | CP170812_1_2048 or CP170812_1_245 | -
rxn01530_c0: Retinol:NAD+ oxidoreductase | NAD + Retinol ⇌ H+ + NADH + Retinal | cytosol | 1.1.1.1 | CP170812_1_2048 | -
rxn01608_c0: (R)-Mevalonate:NAD+ oxidoreductase | NADH + Mevaldate → NAD + Mevalonic acid | cytosol | 1.1.1.1 | CP170812_1_2048 | -
rxn01710_c0: Propane-1,3-diol:NAD+ 1-oxidoreductase | H+ + NADH + Propanal ⇌ NAD + Optal | cytosol | 1.1.1.1 | CP170812_1_2048 | -
rxn01902_c0: Phenylethylalcohol:NAD+ oxidoreductase | NAD + 2-phenylethanol ⇌ H+ + NADH + alpha-Tolualdehyde | cytosol | 1.1.1.1 | CP170812_1_2048 | -
rxn02996_c0: 4-Hydroxyphenylethanol:NAD+ oxidoreductase | NAD + Tyrosol ⇌ H+ + NADH + 4-Hydroxyphenylacetaldehyde | cytosol | 1.1.1.1 | CP170812_1_2048 | -
rxn03282_c0: rxn03282 | NAD + 5beta-Cholestane-3alpha,7alpha,26-triol ⇌ H+ + NADH + 3alpha,7alpha-Dihydroxy-5beta-cholestan-26-al | cytosol | 1.1.1.1 | CP170812_1_2048 | -
rxn03333_c0: 3,4-Dihydroxyphenylethyleneglycol:NAD+ oxidoreductase | NAD + 3,4-Dihydroxyphenylethyleneglycol ⇌ H+ + NADH + 3,4-Dihydroxymandelaldehyde | cytosol | 1.1.1.1 | CP170812_1_2048 | -
rxn03955_c0: 3-Methylbutanol:NAD(P) oxidoreductase | NAD + Isoamyl alcohol ⇌ H+ + NADH + 3-Methylbutanal | cytosol | 1.1.1.1 | CP170812_1_2048 | -
rxn04726_c0: 1-hydroxymethylnaphthalene:NAD+ oxidoreductase | NAD + 1-Naphthalenemethanol ⇌ H+ + NADH + 1-Naphthaldehyde | cytosol | 1.1.1.1 | CP170812_1_2048 | -
rxn04736_c0: (2-naphthyl)methanol:NAD+ oxidoreductase | NAD + (2-Naphthyl)methanol ⇌ H+ + NADH + 2-Naphthaldehyde | cytosol | 1.1.1.1 | CP170812_1_2048 | -
rxn04908_c0: Trichloroethanol:NAD+ oxidoreductase | H+ + NADH + Chloral hydrate → H2O + NAD + Trichloroethanol | cytosol | 1.1.1.1 | CP170812_1_2048 | -
rxn11809_c0: alcophosphamide:NAD+ oxidoreductase | H+ + NADH + Aldophosphamide ⇌ NAD + Alcophosphamide | cytosol | 1.1.1.1 | CP170812_1_2048 | -
rxn11834_c0: 2-phenyl-1,3-propanediol monocarbamate:NAD+ oxidoreductase | NAD + 2-Phenyl-1,3-propanediol monocarbamate ⇌ H+ + NADH + 3-Carbamoyl-2-phenylpropionaldehyde | cytosol | 1.1.1.1 | CP170812_1_2048 | -
rxn11838_c0: 4-hydroxy-5-phenyltetrahydro-1,3-oxazin-2-one:NAD+ oxidoreductase | NAD + 4-Hydroxy-5-phenyltetrahydro-1,3-oxazin-2-one ⇌ H+ + NADH + 5-Phenyl-1,3-oxazinane-2,4-dione | cytosol | 1.1.1.1 | CP170812_1_2048 | -
rxn14054_c0: trans-3-Chloro-2-propene-1-ol:NAD+ oxidoreductase | NAD + trans-3-Chloro-2-propene-1-ol ⇌ H+ + NADH + 3-Chloroallyl aldehyde | cytosol | 1.1.1.1 | CP170812_1_2048 | -
rxn14089_c0: cis-3-Chloro-2-propene-1-ol:NAD+ oxidoreductase | NAD + cis-3-Chloro-2-propene-1-ol ⇌ H+ + NADH + cis-3-Chloroallyl aldehyde | cytosol | 1.1.1.1 | CP170812_1_2048 | -

Genes: CP170812_1_2048, CP170812_1_245